Reactions with no subsystem in an organism or community that the file does not name (part 385 of 453)
Subsystem of ATLASmodel_new (apachecolab/GEM-Generation-Pipeline), a genome-scale metabolic model of an organism or community that the file does not name. It holds 133845 reactions.

111997. R107313
   Geraniol + 2-Deoxystreptamine 4-phosphate <=> Polyprenyl phosphate + 2-Deoxystreptamine

111998. R107637
   Viomycin + 2-Deoxystreptamine phospahte <=> O-Phosphoviomycin + 2-Deoxystreptamine

111999. R107611
   Viomycin + Shikimate 3-phosphate <=> Shikimate + O-Phosphoviomycin

112000. R107613
   Viomycin + (6S)-6beta-Hydroxy-1,4,5,6-tetrahydronicotinamide-adenine dinucleotide phosphate <=> O-Phosphoviomycin + (6S)-6beta-Hydroxy-1,4,5,6-tetrahydronicotinamide-adenine dinucleotide

112001. R107614
   Viomycin + 2,3,2'3'-Tetrakis(3-hydroxytetradecanoyl)-D-glucosaminyl-1,6-beta-D-glucosamine 1,4'-bisphosphate <=> O-Phosphoviomycin + Lipid A disaccharide

112002. R107622
   Viomycin + Nucleoside 2'-phosphate <=> Nucleoside + O-Phosphoviomycin

112003. R107624
   Viomycin + 3'-Phosphopolynucleotide <=> tRNA + O-Phosphoviomycin

112004. R107625
   Viomycin + D-Erythritol 4-phosphate <=> Erythritol + O-Phosphoviomycin

112005. R107626
   Viomycin + Deoxy-5-methylcytidylate <=> O-Phosphoviomycin + 5-Methyl-2'-deoxycytidine

112006. R107627
   Viomycin + Pyrimidine 5'-nucleotide <=> O-Phosphoviomycin + Pyrimidine nucleoside

112007. R107632
   Viomycin + Streptomycin 3''-phosphate <=> Streptomycin + O-Phosphoviomycin

112008. R107634
   Viomycin + D-Galactosamine 1-phosphate <=> D-Glucosamine + O-Phosphoviomycin

112009. R107638
   Viomycin + 6-Phospho-beta-D-galactoside <=> beta-D-Galactoside + O-Phosphoviomycin

112010. R107639
   Viomycin + Adenosine 2',5'-bisphosphate <=> AMP + O-Phosphoviomycin

112011. R107640
   Viomycin + Adenosine 2',5'-bisphosphate <=> Adenosine 2'-phosphate + O-Phosphoviomycin

112012. R107641
   Viomycin + 5-Fluorodeoxyuridine monophosphate <=> O-Phosphoviomycin + 5-Fluorodeoxyuridine

112013. R107643
   Viomycin + Phosphatidylglycerophosphate <=> Phosphatidylglycerol + O-Phosphoviomycin

112014. R107644
   Viomycin + 1-Alkyl-sn-glycero-3-phosphate <=> O-Phosphoviomycin + 1-Alkyl-sn-glycerol

112015. R107645
   Viomycin + 2-Acyl-sn-glycerol 3-phosphate <=> 2-Acylglycerol + O-Phosphoviomycin

112016. R106886
   Salicin + 2-Acyl-sn-glycerol 3-phosphate <=> 2-Acylglycerol + Salicin 6-phosphate

112017. R107088
   Sorbose + 2-Acyl-sn-glycerol 3-phosphate <=> 2-Acylglycerol + Sorbose 1-phosphate

112018. R107312
   Geraniol + 2-Acyl-sn-glycerol 3-phosphate <=> Polyprenyl phosphate + 2-Acylglycerol

112019. R107773
   Galactose + 2-Acyl-sn-glycerol 3-phosphate <=> 2-Acylglycerol + Aldohexose 6-phosphate

112020. R107875
   Linamarin + 2-Acyl-3-O-(beta-D-galactosyl)-sn-glycerol <=> 2-Acylglycerol + Linustatin

112021. R108032
   Stachyose + 2-Acyl-3-O-(beta-D-galactosyl)-sn-glycerol <=> 2-Acylglycerol + Verbascose

112022. R108195
   Threonate + 2-Acyl-sn-glycerol 3-phosphate <=> 2-Acylglycerol + 4-Phospho-D-erythronate

112023. R108329
   Destomysin + 2-Acyl-sn-glycerol 3-phosphate <=> 2-Acylglycerol + 7''-O-Phosphohygromycin

112024. R108467
   Galactogen + 2-Acyl-3-O-(beta-D-galactosyl)-sn-glycerol <=> 2-Acylglycerol + (1->6)-beta-D-Galactosylgalactogen

112025. R108631
   Nebularine + 2-Acyl-sn-glycerol 3-phosphate <=> 2-Acylglycerol + Purine mononucleotide

112026. R108974
   Glucomannan + 2-Acylglycerol <=> Polysaccharide + 2-Acyl-3-O-(beta-D-galactosyl)-sn-glycerol

112027. R109301
   Maltohexaose + 2-Acylglycerol <=> 2-Acyl-3-O-(beta-D-galactosyl)-sn-glycerol + Cellopentaose

112028. R109334
   Cellotetraose + 2-Acylglycerol <=> Polysaccharide + 2-Acyl-3-O-(beta-D-galactosyl)-sn-glycerol

112029. R109804
   Raucaffricine + 2-Acylglycerol <=> Vomilenine + 2-Acyl-3-O-(beta-D-galactosyl)-sn-glycerol

112030. R109805
   Raucaffricine + Decaprenol phosphate <=> Vomilenine + beta-D-Mannosylphosphodecaprenol

112031. R109806
   Raucaffricine + 1-Alkyl-2-acylglycerol <=> Vomilenine + Galactosyl-1-alkyl-2-acylglycerol

112032. R109807
   Raucaffricine + 1,2-Diacyl-3-beta-D-galactosyl-sn-glycerol <=> Vomilenine + Digalactosyl-diacylglycerol

112033. R109808
   Raucaffricine + 2-(2-Hydroxyacyl)sphingosine <=> Vomilenine + 1-(beta-D-Galactosyl)-2-(2-hydroxyacyl)sphingosine

112034. R109809
   Raucaffricine + 6-Phospho-beta-D-galactoside <=> Vomilenine + 6-(D-Glucose-1-phospho)-D-mannosylglycoprotein

112035. R109810
   Raucaffricine + 6F-alpha-D-Galactosylsucrose <=> Vomilenine + Sesamose

112036. R109812
   Raucaffricine + N-Acetyl-beta-D-glucosaminyl-1,2-alpha-D-mannosyl-1,3-(R1)-beta-D-mannosyl-R2 <=> Vomilenine + alpha-D-Mannosyl-1,6-(N-acetyl-beta-D-glucosaminyl-1,2-alpha-D-mannosyl-1,3)-beta-D-mannosyl-R

112037. R109813
   Raucaffricine + Verbascose <=> Vomilenine + alpha-Galactosyl-(1-6)-alpha-galactosyl-(1-6)-alpha-galactosyl-(1-6)-alpha-galactosyl-(1-6)-alpha-glucosyl-(1-2)-beta-fructose

112038. R109814
   Raucaffricine + 4-Hydroxyphenylethanol <=> Vomilenine + Salidroside

112039. R109815
   Raucaffricine + Sarsasapogenin 3-O-4G-rhamnosylsophoroside <=> Vomilenine + Parillin

112040. R109816
   Raucaffricine + Melezitose <=> Vomilenine + Isolychnose

112041. R109817
   Raucaffricine + Lotaustralin <=> Vomilenine + Neolinustatin

112042. R109818
   Raucaffricine + Geniposide <=> Vomilenine + Genipin 1-beta-gentiobioside

112043. R107991
   Stachyose + Genipin 1-beta-gentiobioside <=> Verbascose + Geniposide

112044. R107907
   Linamarin + alpha-Galactosyl-(1-6)-alpha-galactosyl-(1-6)-alpha-galactosyl-(1-6)-alpha-galactosyl-(1-6)-alpha-glucosyl-(1-2)-beta-fructose <=> Verbascose + Linustatin

112045. R107980
   Stachyose + Pelargonidin 3-O-sophoroside <=> Verbascose + Pelargonidin 3-O-glucoside

112046. R107981
   Stachyose + Cyanidin 3-O-sophoroside <=> Verbascose + Chrysanthemin

112047. R107982
   Stachyose + Delphinidin 3-O-sophoroside <=> Verbascose + Delphinidin 3-O-glucoside

112048. R107985
   Stachyose + Kanokoside D <=> Verbascose + Patrinoside

112049. R107986
   Stachyose + Timosaponin A-III <=> Verbascose + Asparagoside A

112050. R107987
   Stachyose + Akeboside Std <=> Verbascose + Hederagenin 3-O-arabinoside

112051. R107990
   Stachyose + Scopoloside I <=> Verbascose + Scopoloside II

112052. R107833
   Linamarin + Scopoloside I <=> Linustatin + Scopoloside II

112053. R108426
   Galactogen + Scopoloside I <=> (1->6)-beta-D-Galactosylgalactogen + Scopoloside II

112054. R110166
   2-Acylglycerol + Scopoloside I <=> 2-Acyl-3-O-(beta-D-galactosyl)-sn-glycerol + Scopoloside II

112055. R112452
   1-Alkyl-2-acylglycerol + Scopoloside I <=> Scopoloside II + Galactosyl-1-alkyl-2-acylglycerol

112056. R128603
   H2O + Scopoloside I <=> D-Glucose + Scopoloside II

112057. R107400
   Nigerose + N-Acetyl-beta-D-glucosaminyl-1,2-alpha-D-mannosyl-1,3-(R1)-beta-D-mannosyl-R2 <=> D-Glucose + alpha-D-Mannosyl-1,6-(N-acetyl-beta-D-glucosaminyl-1,2-alpha-D-mannosyl-1,3)-beta-D-mannosyl-R

112058. R107402
   Nigerose + 4-Hydroxyphenylethanol <=> D-Glucose + Salidroside

112059. R107403
   Nigerose + Sarsasapogenin 3-O-4G-rhamnosylsophoroside <=> D-Glucose + Parillin

112060. R107404
   Nigerose + Melezitose <=> D-Glucose + Isolychnose

112061. R90915
   Raffinose + Isolychnose <=> Lychnose + Melezitose

112062. R90921
   Raffinose + beta-D-Glucosylpoly(ribitol phosphate) <=> Poly(ribitol phosphate) + Lychnose

112063. R97464
   Prunasin + beta-D-Glucosylpoly(ribitol phosphate) <=> Poly(ribitol phosphate) + Amygdalin

112064. R105615
   N-Acetyl-beta-D-glucosaminyl-(1->3)-N-acetyl-D-galactosaminyl-R + N-Acetyl-D-glucosaminyl-poly(ribitol phosphate) <=> Poly(ribitol phosphate) + N-Acetyl-beta-D-glucosaminyl-(1->6)-[N-acetyl-beta-D-glucosaminyl-(1->3)]-N-acetyl-alpha-D-galactosaminyl-R

112065. R105585
   N-Acetyl-beta-D-glucosaminyl-(1->3)-N-acetyl-D-galactosaminyl-R + Ar5Cer <=> N-Acetyl-beta-D-glucosaminyl-(1->6)-[N-acetyl-beta-D-glucosaminyl-(1->3)]-N-acetyl-alpha-D-galactosaminyl-R + Ar4Cer

112066. R129229
   H2O + Ar4Cer <=> beta-D-Galactosyl-(1->4)-beta-D-glucosyl-(1<->1)-ceramide + Chitobiose

112067. R115165
   Sterol + Lactosylceramide sulfate <=> beta-D-Galactosyl-(1->4)-beta-D-glucosyl-(1<->1)-ceramide + Steryl sulfate

112068. R115232
   Heparin + beta-D-Galactosyl-(1->4)-beta-D-glucosyl-(1<->1)-ceramide <=> Lactosylceramide sulfate + [Heparan sulfate]-glucosamine

112069. R115201
   Heparin + Indolylmethyl-desulfoglucosinolate <=> Glucobrassicin + [Heparan sulfate]-glucosamine

112070. R115202
   Heparin + 5alpha-Cyprinol <=> 5beta-Cyprinolsulfate + [Heparan sulfate]-glucosamine

112071. R115203
   Heparin + p-Hydroxybenzyldesulphoglucosinolate <=> Sinalbin + [Heparan sulfate]-glucosamine

112072. R115204
   Heparin + 3-Methylthiopropyl-desulfoglucosinolate <=> Glucoiberverin + [Heparan sulfate]-glucosamine

112073. R115205
   Heparin + 4-Methylthiobutyl-desulfoglucosinolate <=> Glucoerucin + [Heparan sulfate]-glucosamine

112074. R115206
   Heparin + desulfo-Glucosinolate <=> [Heparan sulfate]-glucosamine + Glucosinolate

112075. R115207
   Heparin + Epithienamycin A <=> [Heparan sulfate]-glucosamine + Epithienamycin F

112076. R115208
   Heparin + OA-6129 B1 <=> [Heparan sulfate]-glucosamine + OA-6129 C

112077. R115209
   Heparin + Epithienamycin B <=> Epithienamycin E + [Heparan sulfate]-glucosamine

112078. R115210
   Heparin + 7-Hydroxymethyl-12-methylbenz[a]anthracene <=> [Heparan sulfate]-glucosamine + 7-Hydroxymethyl-12-methylbenz[a]anthracene sulfate

112079. R115211
   Heparin + 2-Hydroxyamino-1-methyl-6-phenylimidazo[4,5-b]pyridine <=> [Heparan sulfate]-glucosamine + N-Sulfonyloxy-PhIP

112080. R115212
   Heparin + Desulfo-A47934 <=> A47934 + [Heparan sulfate]-glucosamine

112081. R115213
   Heparin + Galactosyl-1-alkyl-2-acylglycerol <=> [Heparan sulfate]-glucosamine + Seminolipid

112082. R115214
   Heparin + Polyvinyl alcohol <=> Polyvinyl sulfate + [Heparan sulfate]-glucosamine

112083. R114376
   Ascorbate + Polyvinyl sulfate <=> Polyvinyl alcohol + Ascorbate 2-sulfate

112084. R114165
   UDP-N-acetyl-alpha-D-glucosamine|UDP-N-acetyl-D-glucosamine|UDP-N-acetylglucosamine| + Ascorbate 2-sulfate <=> Ascorbate + UDP-N-acetyl-D-galactosamine 4-sulfate

112085. R114104
   D-Galactose 6-sulfate + UDP-N-acetyl-D-galactosamine 4-sulfate <=> D-Glucose + UDP-N-acetyl-D-galactosamine 4,6-bissulfate

112086. R107405
   Nigerose + Lotaustralin <=> D-Glucose + Neolinustatin

112087. R107407
   Nigerose + Verbascoside <=> D-Glucose + Echinacoside

112088. R107767
   Galactose + alpha-D-Glucose 3-phosphate <=> D-Glucose + Aldohexose 6-phosphate

112089. R107732
   Galactose + Dihydrostreptomycin 6,3''-bis-phosphate <=> Aldohexose 6-phosphate + Dihydrostreptomycin 3''-phosphate

112090. R107733
   Galactose + N-Acetyl-D-glucosamine 1,6-bisphosphate <=> N-Acetyl-D-glucosamine 6-phosphate + Aldohexose 6-phosphate

112091. R107734
   Galactose + N-Acetyl-D-glucosamine 1,6-bisphosphate <=> Aldohexose 6-phosphate + N-Acetyl-D-glucosamine 1-phosphate

112092. R107735
   Galactose + L-Fucose 1-phosphate <=> L-Rhamnose + Aldohexose 6-phosphate

112093. R107736
   Galactose + Uridine 2'-phosphate <=> Uridine + Aldohexose 6-phosphate

112094. R107737
   Galactose + 1-(5-Phosphoribosyl)imidazole-4-acetate <=> Aldohexose 6-phosphate + (1-Ribosylimidazole)-4-acetate

112095. R107738
   Galactose + ADPribose 2'-phosphate <=> ADP-ribose + Aldohexose 6-phosphate

112096. R107739
   Galactose + N-Glycolyl-D-mannosamine 6-phosphate <=> N-Glycolyl-D-glucosamine + Aldohexose 6-phosphate

112097. R105725
   XDP + N-Glycolyl-D-mannosamine 6-phosphate <=> XTP + N-Glycolyl-D-glucosamine

112098. R106067
   dUDP + N-Glycolyl-D-mannosamine 6-phosphate <=> dUTP + N-Glycolyl-D-glucosamine

112099. R106850
   Salicin + N-Glycolyl-D-mannosamine 6-phosphate <=> N-Glycolyl-D-glucosamine + Salicin 6-phosphate

112100. R107268
   Geraniol + N-Glycolyl-D-mannosamine 6-phosphate <=> Polyprenyl phosphate + N-Glycolyl-D-glucosamine

112101. R108162
   Threonate + N-Glycolyl-D-mannosamine 6-phosphate <=> N-Glycolyl-D-glucosamine + 4-Phospho-D-erythronate

112102. R108297
   Destomysin + N-Glycolyl-D-mannosamine 6-phosphate <=> N-Glycolyl-D-glucosamine + 7''-O-Phosphohygromycin

112103. R108599
   Nebularine + N-Glycolyl-D-mannosamine 6-phosphate <=> N-Glycolyl-D-glucosamine + Purine mononucleotide

112104. R109189
   D-Hamamelose + N-Glycolyl-D-mannosamine 6-phosphate <=> N-Glycolyl-D-glucosamine + D-Hamamelose 2(1)-phosphate

112105. R109432
   D-Erythrulose + N-Glycolyl-D-mannosamine 6-phosphate <=> N-Glycolyl-D-glucosamine + Erythrulose 1-phosphate

112106. R109433
   D-Erythrulose + N-Glycolyl-D-mannosamine 6-phosphate <=> N-Glycolyl-D-glucosamine + D-Erythrulose 4-phosphate

112107. R110010
   (5')ppPur-mRNA + N-Glycolyl-D-mannosamine 6-phosphate <=> N-Glycolyl-D-glucosamine + 5'-Triphospho-[mRNA]

112108. R110000
   (5')ppPur-mRNA + Dihydrostreptomycin 6,3''-bis-phosphate <=> Dihydrostreptomycin 3''-phosphate + 5'-Triphospho-[mRNA]

112109. R110001
   (5')ppPur-mRNA + N-Acetyl-D-glucosamine 1,6-bisphosphate <=> N-Acetyl-D-glucosamine 6-phosphate + 5'-Triphospho-[mRNA]

112110. R110002
   (5')ppPur-mRNA + N-Acetyl-D-glucosamine 1,6-bisphosphate <=> N-Acetyl-D-glucosamine 1-phosphate + 5'-Triphospho-[mRNA]

112111. R110003
   (5')ppPur-mRNA + L-Fucose 1-phosphate <=> L-Rhamnose + 5'-Triphospho-[mRNA]

112112. R110004
   (5')ppPur-mRNA + Maltose 6'-phosphate <=> Cellobiose + 5'-Triphospho-[mRNA]

112113. R110005
   (5')ppPur-mRNA + Uridine 2'-phosphate <=> Uridine + 5'-Triphospho-[mRNA]

112114. R110006
   (5')ppPur-mRNA + 1-(5-Phosphoribosyl)imidazole-4-acetate <=> (1-Ribosylimidazole)-4-acetate + 5'-Triphospho-[mRNA]

112115. R110008
   (5')ppPur-mRNA + ADPribose 2'-phosphate <=> ADP-ribose + 5'-Triphospho-[mRNA]

112116. R110009
   (5')ppPur-mRNA + 5'-Phospho-DNA <=> DNA + 5'-Triphospho-[mRNA]

112117. R110012
   (5')ppPur-mRNA + Cytidine 2'-phosphate <=> Cytidine + 5'-Triphospho-[mRNA]

112118. R110014
   (5')ppPur-mRNA + Sorbose 1-phosphate <=> Sorbose + 5'-Triphospho-[mRNA]

112119. R107081
   Sorbose + Adenosine 2',5'-bisphosphate <=> AMP + Sorbose 1-phosphate

112120. R107082
   Sorbose + 5-Fluorodeoxyuridine monophosphate <=> Sorbose 1-phosphate + 5-Fluorodeoxyuridine

112121. R107087
   Sorbose + 1-Alkyl-sn-glycero-3-phosphate <=> 1-Alkyl-sn-glycerol + Sorbose 1-phosphate

112122. R106885
   Salicin + 1-Alkyl-sn-glycero-3-phosphate <=> 1-Alkyl-sn-glycerol + Salicin 6-phosphate

112123. R107311
   Geraniol + 1-Alkyl-sn-glycero-3-phosphate <=> Polyprenyl phosphate + 1-Alkyl-sn-glycerol

112124. R107772
   Galactose + 1-Alkyl-sn-glycero-3-phosphate <=> 1-Alkyl-sn-glycerol + Aldohexose 6-phosphate

112125. R108194
   Threonate + 1-Alkyl-sn-glycero-3-phosphate <=> 1-Alkyl-sn-glycerol + 4-Phospho-D-erythronate

112126. R108328
   Destomysin + 1-Alkyl-sn-glycero-3-phosphate <=> 1-Alkyl-sn-glycerol + 7''-O-Phosphohygromycin

112127. R108630
   Nebularine + 1-Alkyl-sn-glycero-3-phosphate <=> 1-Alkyl-sn-glycerol + Purine mononucleotide

112128. R109065
   1-Acylglycerol + 1-Organyl-2-lyso-sn-glycero-3-phosphocholine <=> 1-Alkyl-sn-glycerol + 1-Acyl-sn-glycero-3-phosphocholine

112129. R109106
   1-Acylglycerol + 1-Alkyl-sn-glycero-3-phosphoethanolamine <=> 1-Alkyl-sn-glycerol + 1-Acyl-sn-glycero-3-phosphoethanolamine

112130. R109122
   1-Acylglycerol + 1-Organyl-2-lyso-sn-glycero-3-phospholipid <=> 1-Alkyl-sn-glycerol + Lysophospholipid

112131. R109230
   D-Hamamelose + 1-Alkyl-sn-glycero-3-phosphate <=> 1-Alkyl-sn-glycerol + D-Hamamelose 2(1)-phosphate

112132. R109491
   D-Erythrulose + 1-Alkyl-sn-glycero-3-phosphate <=> 1-Alkyl-sn-glycerol + Erythrulose 1-phosphate

112133. R109492
   D-Erythrulose + 1-Alkyl-sn-glycero-3-phosphate <=> 1-Alkyl-sn-glycerol + D-Erythrulose 4-phosphate

112134. R110051
   (5')ppPur-mRNA + 1-Alkyl-sn-glycero-3-phosphate <=> 1-Alkyl-sn-glycerol + 5'-Triphospho-[mRNA]

112135. R110015
   (5')ppPur-mRNA + 1-Phospho-alpha-D-galacturonate <=> D-Glucuronate + 5'-Triphospho-[mRNA]

112136. R110018
   (5')ppPur-mRNA + Shikimate 3-phosphate <=> Shikimate + 5'-Triphospho-[mRNA]

112137. R110020
   (5')ppPur-mRNA + (6S)-6beta-Hydroxy-1,4,5,6-tetrahydronicotinamide-adenine dinucleotide phosphate <=> (6S)-6beta-Hydroxy-1,4,5,6-tetrahydronicotinamide-adenine dinucleotide + 5'-Triphospho-[mRNA]

112138. R110021
   (5')ppPur-mRNA + 2,3,2'3'-Tetrakis(3-hydroxytetradecanoyl)-D-glucosaminyl-1,6-beta-D-glucosamine 1,4'-bisphosphate <=> Lipid A disaccharide + 5'-Triphospho-[mRNA]

112139. R110022
   (5')ppPur-mRNA + Aldohexose 6-phosphate <=> Galactose + 5'-Triphospho-[mRNA]

112140. R107740
   Galactose + Cytidine 2'-phosphate <=> Cytidine + Aldohexose 6-phosphate

112141. R107744
   Galactose + Shikimate 3-phosphate <=> Shikimate + Aldohexose 6-phosphate

112142. R107746
   Galactose + (6S)-6beta-Hydroxy-1,4,5,6-tetrahydronicotinamide-adenine dinucleotide phosphate <=> Aldohexose 6-phosphate + (6S)-6beta-Hydroxy-1,4,5,6-tetrahydronicotinamide-adenine dinucleotide

112143. R107747
   Galactose + 2,3,2'3'-Tetrakis(3-hydroxytetradecanoyl)-D-glucosaminyl-1,6-beta-D-glucosamine 1,4'-bisphosphate <=> Aldohexose 6-phosphate + Lipid A disaccharide

112144. R107754
   Galactose + Nucleoside 2'-phosphate <=> Nucleoside + Aldohexose 6-phosphate

112145. R107756
   Galactose + 3'-Phosphopolynucleotide <=> tRNA + Aldohexose 6-phosphate

112146. R107757
   Galactose + Deoxy-5-methylcytidylate <=> Aldohexose 6-phosphate + 5-Methyl-2'-deoxycytidine

112147. R107758
   Galactose + Pyrimidine 5'-nucleotide <=> Pyrimidine nucleoside + Aldohexose 6-phosphate

112148. R106871
   Salicin + Pyrimidine 5'-nucleotide <=> Pyrimidine nucleoside + Salicin 6-phosphate

112149. R107293
   Geraniol + Pyrimidine 5'-nucleotide <=> Polyprenyl phosphate + Pyrimidine nucleoside

112150. R108180
   Threonate + Pyrimidine 5'-nucleotide <=> Pyrimidine nucleoside + 4-Phospho-D-erythronate

112151. R108314
   Destomysin + Pyrimidine 5'-nucleotide <=> Pyrimidine nucleoside + 7''-O-Phosphohygromycin

112152. R108616
   Nebularine + Pyrimidine 5'-nucleotide <=> Pyrimidine nucleoside + Purine mononucleotide

112153. R109213
   D-Hamamelose + Pyrimidine 5'-nucleotide <=> Pyrimidine nucleoside + D-Hamamelose 2(1)-phosphate

112154. R109465
   D-Erythrulose + Pyrimidine 5'-nucleotide <=> Pyrimidine nucleoside + Erythrulose 1-phosphate

112155. R109466
   D-Erythrulose + Pyrimidine 5'-nucleotide <=> Pyrimidine nucleoside + D-Erythrulose 4-phosphate

112156. R110034
   (5')ppPur-mRNA + Pyrimidine 5'-nucleotide <=> Pyrimidine nucleoside + 5'-Triphospho-[mRNA]

112157. R110024
   (5')ppPur-mRNA + 3-Phospho-D-erythronate <=> Threonate + 5'-Triphospho-[mRNA]

112158. R108152
   Threonate + 3'-Ribonucleotide <=> Nucleoside + 4-Phospho-D-erythronate

112159. R108153
   Threonate + 5-Amino-6-(5'-phospho-D-ribitylamino)uracil <=> 4-Phospho-D-erythronate + 5-Amino-6-(1-D-ribitylamino)uracil

112160. R108154
   Threonate + Dihydrostreptomycin 6,3''-bis-phosphate <=> Dihydrostreptomycin 6-phosphate + 4-Phospho-D-erythronate

112161. R102833
   Dihydrostreptomycin 6-phosphate + 2-Amino-4-hydroxy-6-(D-erythro-1,2,3-trihydroxypropyl)-7,8-dihydropteridine <=> Dihydrostreptomycin + Dihydroneopterin phosphate

112162. R96853
   Sphinganine + Dihydroneopterin phosphate <=> Sphinganine 1-phosphate + 2-Amino-4-hydroxy-6-(D-erythro-1,2,3-trihydroxypropyl)-7,8-dihydropteridine

112163. R97662
   L-Histidinol + Dihydroneopterin phosphate <=> L-Histidinol phosphate + 2-Amino-4-hydroxy-6-(D-erythro-1,2,3-trihydroxypropyl)-7,8-dihydropteridine

112164. R97820
   L-Rhamnulose + Dihydroneopterin phosphate <=> L-Fuculose 1-phosphate + 2-Amino-4-hydroxy-6-(D-erythro-1,2,3-trihydroxypropyl)-7,8-dihydropteridine

112165. R99360
   Thiamin monophosphate + Dihydroneopterin phosphate <=> Thiamin diphosphate + 2-Amino-4-hydroxy-6-(D-erythro-1,2,3-trihydroxypropyl)-7,8-dihydropteridine

112166. R100297
   D-Arabinose 5-phosphate + 2-Amino-4-hydroxy-6-(D-erythro-1,2,3-trihydroxypropyl)-7,8-dihydropteridine <=> Dihydroneopterin phosphate + L-Arabinose

112167. R100478
   Streptidine 6-phosphate + 2-Amino-4-hydroxy-6-(D-erythro-1,2,3-trihydroxypropyl)-7,8-dihydropteridine <=> Streptidine + Dihydroneopterin phosphate

112168. R100813
   Streptomycin 6-phosphate + 2-Amino-4-hydroxy-6-(D-erythro-1,2,3-trihydroxypropyl)-7,8-dihydropteridine <=> Streptomycin + Dihydroneopterin phosphate

112169. R100811
   Streptomycin 6-phosphate + Tricalcium phosphate <=> Orthophosphate + Diphosphate + Streptomycin

112170. R100814
   Streptomycin 6-phosphate + Sedoheptulose 7-phosphate <=> Streptomycin + Sedoheptulose 1,7-bisphosphate

112171. R100819
   Streptomycin 6-phosphate + 1-Deoxy-D-xylulose <=> Streptomycin + 1-Deoxy-D-xylulose 5-phosphate

112172. R100820
   Streptomycin 6-phosphate + alpha-Ribazole <=> Streptomycin + N1-(5-Phospho-alpha-D-ribosyl)-5,6-dimethylbenzimidazole

112173. R96877
   Sphinganine + N1-(5-Phospho-alpha-D-ribosyl)-5,6-dimethylbenzimidazole <=> Sphinganine 1-phosphate + alpha-Ribazole

112174. R97674
   L-Histidinol + N1-(5-Phospho-alpha-D-ribosyl)-5,6-dimethylbenzimidazole <=> L-Histidinol phosphate + alpha-Ribazole

112175. R97832
   L-Rhamnulose + N1-(5-Phospho-alpha-D-ribosyl)-5,6-dimethylbenzimidazole <=> L-Fuculose 1-phosphate + alpha-Ribazole

112176. R99372
   Thiamin monophosphate + N1-(5-Phospho-alpha-D-ribosyl)-5,6-dimethylbenzimidazole <=> Thiamin diphosphate + alpha-Ribazole

112177. R100303
   D-Arabinose 5-phosphate + alpha-Ribazole <=> N1-(5-Phospho-alpha-D-ribosyl)-5,6-dimethylbenzimidazole + L-Arabinose

112178. R100485
   Streptidine 6-phosphate + alpha-Ribazole <=> Streptidine + N1-(5-Phospho-alpha-D-ribosyl)-5,6-dimethylbenzimidazole

112179. R101963
   Nicotinate D-ribonucleotide + alpha-Ribazole <=> N1-(5-Phospho-alpha-D-ribosyl)-5,6-dimethylbenzimidazole + Nicotinate D-ribonucleoside

112180. R102461
   Phytic acid + N1-(5-Phospho-alpha-D-ribosyl)-5,6-dimethylbenzimidazole <=> alpha-Ribazole + 1-Diphosinositol pentakisphosphate

112181. R102840
   Dihydrostreptomycin 6-phosphate + alpha-Ribazole <=> Dihydrostreptomycin + N1-(5-Phospho-alpha-D-ribosyl)-5,6-dimethylbenzimidazole

112182. R103199
   Guanosine 3',5'-bis(diphosphate) + N1-(5-Phospho-alpha-D-ribosyl)-5,6-dimethylbenzimidazole <=> Guanosine 3'-diphosphate 5'-triphosphate + alpha-Ribazole

112183. R103181
   Guanosine 3',5'-bis(diphosphate) + 2-Deoxy-D-ribose 1,5-bisphosphate <=> 2-Deoxy-D-ribose 1-phosphate + Guanosine 3'-diphosphate 5'-triphosphate

112184. R103183
   Guanosine 3',5'-bis(diphosphate) + Dihydrostreptomycin 3''-phosphate <=> Dihydrostreptomycin + Guanosine 3'-diphosphate 5'-triphosphate

112185. R103187
   Guanosine 3',5'-bis(diphosphate) + Dihydroneopterin phosphate <=> Guanosine 3'-diphosphate 5'-triphosphate + 2-Amino-4-hydroxy-6-(D-erythro-1,2,3-trihydroxypropyl)-7,8-dihydropteridine

112186. R103190
   Guanosine 3',5'-bis(diphosphate) + 1-Phosphatidyl-D-myo-inositol 4,5-bisphosphate <=> Guanosine 3'-diphosphate 5'-triphosphate + 1-Phosphatidyl-1D-myo-inositol 3-phosphate

112187. R103191
   Guanosine 3',5'-bis(diphosphate) + 2-(alpha-D-Galactosyl)-sn-glycerol 3-phosphate <=> Guanosine 3'-diphosphate 5'-triphosphate + 2-(beta-D-Glucosyl)-sn-glycerol

112188. R103197
   Guanosine 3',5'-bis(diphosphate) + alpha-D-Galactosyl-(1,1')-sn-glycerol 3-phosphate <=> Guanosine 3'-diphosphate 5'-triphosphate + 3-beta-D-Galactosyl-sn-glycerol

112189. R103203
   Guanosine 3',5'-bis(diphosphate) + Sphingosine 1-phosphate <=> Sphingosine + Guanosine 3'-diphosphate 5'-triphosphate

112190. R102465
   Phytic acid + Sphingosine 1-phosphate <=> Sphingosine + 1-Diphosinositol pentakisphosphate

112191. R104674
   4-Amino-5-hydroxymethyl-2-methylpyrimidine + Sphingosine 1-phosphate <=> Sphingosine + 4-Amino-2-methyl-5-phosphomethylpyrimidine

112192. R105792
   XDP + Sphingosine 1-phosphate <=> Sphingosine + XTP

112193. R106134
   dUDP + Sphingosine 1-phosphate <=> Sphingosine + dUTP

112194. R106280
   dXDP + Sphingosine 1-phosphate <=> Sphingosine + dXTP

112195. R106276
   dXDP + N1-(5-Phospho-alpha-D-ribosyl)-5,6-dimethylbenzimidazole <=> dXTP + alpha-Ribazole

112196. R106278
   dXDP + 2-Acyl-1-alkyl-sn-glycero-3-phosphate <=> dXTP + 1-Alkyl-2-acylglycerol

112197. R106279
   dXDP + Purine mononucleotide <=> dXTP + Nebularine

112198. R106282
   dXDP + 3'-Phosphoadenylylselenate <=> dXTP + Adenylylselenate

112199. R106283
   dXDP + 3'-CMP <=> Cytidine + dXTP

112200. R106284
   dXDP + N-Acetyl-O-demethylpuromycin-5'-phosphate <=> dXTP + N-Acetyl-O-demethylpuromycin

112201. R106285
   dXDP + Phosphatidylinositol-3,4,5-trisphosphate <=> dXTP + 1-Phosphatidyl-D-myo-inositol 4,5-bisphosphate

112202. R106286
   dXDP + Phosphatidylinositol-3,4,5-trisphosphate <=> dXTP + 1-Phosphatidyl-1D-myo-inositol 3,5-bisphosphate

112203. R106287
   dXDP + O-Phospho-4-hydroxy-L-threonine <=> dXTP + 4-Hydroxy-L-threonine

112204. R106288
   dXDP + Arbutin 6-phosphate <=> dXTP + Arbutin

112205. R106289
   dXDP + Salicin 6-phosphate <=> dXTP + Salicin

112206. R106290
   dXDP + Guanosine 3'-phosphate <=> Guanosine + dXTP

112207. R106291
   dXDP + 2'-Deoxyinosine 5'-phosphate <=> dXTP + Deoxyinosine

112208. R106292
   dXDP + 2-Deoxy-D-glucose 6-phosphate <=> 2-Deoxy-D-glucose + dXTP

112209. R106293
   dXDP + 2-Deoxy-5-keto-D-gluconic acid 6-phosphate <=> dXTP + 2-Deoxy-5-keto-D-gluconic acid

112210. R106294
   dXDP + Adenosyl cobinamide phosphate <=> dXTP + Adenosyl cobinamide

112211. R106295
   dXDP + Clitidine 5'-phosphate <=> dXTP + Clitidine

112212. R106296
   dXDP + 1-Deoxy-D-xylulose 5-phosphate <=> dXTP + 1-Deoxy-D-xylulose

112213. R106297
   dXDP + Clindamycin phosphate <=> dXTP + Clindamycin

112214. R106298
   dXDP + Kanosamine 6-phosphate <=> dXTP + Kanosamine

112215. R106300
   dXDP + D-glycero-beta-D-manno-Heptose 1,7-bisphosphate <=> dXTP + D-glycero-beta-D-manno-Heptose 7-phosphate

112216. R106301
   dXDP + D-glycero-beta-D-manno-Heptose 1,7-bisphosphate <=> dXTP + D-glycero-beta-D-manno-Heptose 1-phosphate

112217. R106302
   dXDP + 2-(alpha-D-Mannosyl)-3-phosphoglycerate <=> dXTP + 2(alpha-D-Mannosyl)-D-glycerate

112218. R106303
   dXDP + 1-Phosphatidyl-1D-myo-inositol 3,5-bisphosphate <=> dXTP + 1-Phosphatidyl-1D-myo-inositol 3-phosphate

112219. R106304
   dXDP + 1-(1-Alkenyl)-sn-glycero-3-phosphate <=> dXTP + 1-(1-Alkenyl)-sn-glycerol

112220. R106305
   dXDP + 2-Acyl-1-(1-alkenyl)-sn-glycero-3-phosphate <=> dXTP + 1-Alkenyl-2-acylglycerol

112221. R106306
   dXDP + L-Threonine O-3-phosphate <=> L-Threonine + dXTP

112222. R106307
   dXDP + Nicotinic acid adenine dinucleotide phosphate <=> Deamino-NAD+ + dXTP

112223. R130543
   H2O + dGTP <=> Ammonia + dXTP

112224. R130749
   Orthophosphate + dXDP <=> H2O + dXTP

112225. R94186
   N-Acyl-D-mannosamine + Nicotinic acid adenine dinucleotide phosphate <=> N-Acyl-D-mannosamine 6-phosphate + Deamino-NAD+

112226. R94166
   N-Acyl-D-mannosamine + Phosphatidylinositol-3,4,5-trisphosphate <=> N-Acyl-D-mannosamine 6-phosphate + 1-Phosphatidyl-1D-myo-inositol 3,5-bisphosphate

112227. R94172
   N-Acyl-D-mannosamine + 2-Deoxy-5-keto-D-gluconic acid 6-phosphate <=> N-Acyl-D-mannosamine 6-phosphate + 2-Deoxy-5-keto-D-gluconic acid

112228. R95930
   alpha,alpha'-Trehalose 6-phosphate + 2-Deoxy-5-keto-D-gluconic acid <=> alpha,alpha-Trehalose + 2-Deoxy-5-keto-D-gluconic acid 6-phosphate

112229. R96278
   dCDP + 2-Deoxy-5-keto-D-gluconic acid 6-phosphate <=> dCTP + 2-Deoxy-5-keto-D-gluconic acid

112230. R96277
   dCDP + 2-Deoxy-D-glucose 6-phosphate <=> dCTP + 2-Deoxy-D-glucose

112231. R96279
   dCDP + Adenosyl cobinamide phosphate <=> dCTP + Adenosyl cobinamide

112232. R96281
   dCDP + 1-Deoxy-D-xylulose 5-phosphate <=> dCTP + 1-Deoxy-D-xylulose

112233. R96282
   dCDP + Clindamycin phosphate <=> dCTP + Clindamycin

112234. R96283
   dCDP + Kanosamine 6-phosphate <=> dCTP + Kanosamine

112235. R96285
   dCDP + D-glycero-beta-D-manno-Heptose 1,7-bisphosphate <=> dCTP + D-glycero-beta-D-manno-Heptose 7-phosphate

112236. R96286
   dCDP + D-glycero-beta-D-manno-Heptose 1,7-bisphosphate <=> dCTP + D-glycero-beta-D-manno-Heptose 1-phosphate

112237. R96287
   dCDP + 2-(alpha-D-Mannosyl)-3-phosphoglycerate <=> dCTP + 2(alpha-D-Mannosyl)-D-glycerate

112238. R96292
   dCDP + Nicotinic acid adenine dinucleotide phosphate <=> dCTP + Deamino-NAD+

112239. R127695
   H2O + dCTP <=> Polyphosphate + Deoxycytidine

112240. R96101
   dCDP + Tricalcium phosphate <=> Orthophosphate + Polyphosphate + Deoxycytidine

112241. R103062
   Guanosine 3',5'-bis(diphosphate) + Tricalcium phosphate <=> Orthophosphate + GDP + Polyphosphate

112242. R105669
   XDP + Tricalcium phosphate <=> Orthophosphate + Polyphosphate + Xanthosine

112243. R105554
   2-Amino-4-hydroxy-6-hydroxymethyl-7,8-dihydropteridine + XDP <=> Xanthosine + 2-Amino-7,8-dihydro-4-hydroxy-6-(diphosphooxymethyl)pteridine

112244. R105567
   2,5-Diamino-6-(5-phospho-D-ribosylamino)pyrimidin-4(3H)-one + XDP <=> Xanthosine + 2,5-Diaminopyrimidine nucleoside triphosphate

112245. R105651
   XDP + di-trans,poly-cis-Undecaprenol <=> Xanthosine + di-trans,poly-cis-Undecaprenyl diphosphate

112246. R105653
   XDP + Tuberculosinol <=> Xanthosine + Halima-5(6),13-dien-15-yl diphosphate

112247. R105655
   XDP + 2-Hydroxy-dAMP <=> Xanthosine + 2-Hydroxy-dATP

112248. R105658
   XDP + alpha-D-Ribose 1-methylphosphonate 5-phosphate <=> Xanthosine + alpha-D-Ribose 1-methylphosphonate 5-triphosphate

112249. R105660
   XDP + Phytol <=> Xanthosine + Phytyl diphosphate

112250. R105662
   XDP + Deoxynucleoside <=> Xanthosine + Deoxynucleoside diphosphate

112251. R105665
   XDP + 5-Hydroxymethyldeoxycytidylate <=> Xanthosine + 2'-Deoxy-5-hydroxymethylcytidine-5'-triphosphate

112252. R105670
   XDP + Deoxyinosine <=> dIDP + Xanthosine

112253. R104576
   4-Amino-5-hydroxymethyl-2-methylpyrimidine + dIDP <=> 2-Methyl-4-amino-5-hydroxymethylpyrimidine diphosphate + Deoxyinosine

112254. R104577
   4-Amino-5-hydroxymethyl-2-methylpyrimidine + dUDP <=> Deoxyuridine + 2-Methyl-4-amino-5-hydroxymethylpyrimidine diphosphate

112255. R104600
   4-Amino-5-hydroxymethyl-2-methylpyrimidine + (5')ppPur-mRNA <=> tRNA + 2-Methyl-4-amino-5-hydroxymethylpyrimidine diphosphate

112256. R104605
   4-Amino-5-hydroxymethyl-2-methylpyrimidine + Guanosine 3'-diphosphate 5'-triphosphate <=> GTP + 2-Methyl-4-amino-5-hydroxymethylpyrimidine diphosphate

112257. R104635
   4-Amino-5-hydroxymethyl-2-methylpyrimidine + Deoxynucleoside diphosphate <=> Deoxynucleoside + 2-Methyl-4-amino-5-hydroxymethylpyrimidine diphosphate

112258. R103055
   Guanosine 3',5'-bis(diphosphate) + Deoxynucleoside <=> GDP + Deoxynucleoside diphosphate

112259. R99899
   L-Fuculose 1-phosphate + Deoxynucleoside diphosphate <=> Deoxynucleoside triphosphate + L-Rhamnulose

112260. R99954
   L-Histidinol phosphate + Deoxynucleoside diphosphate <=> Deoxynucleoside triphosphate + L-Histidinol

112261. R100282
   D-Arabinose 5-phosphate + Deoxynucleoside diphosphate <=> Deoxynucleoside triphosphate + L-Arabinose

112262. R100362
   Sphinganine 1-phosphate + Deoxynucleoside diphosphate <=> Deoxynucleoside triphosphate + Sphinganine

112263. R100463
   Streptidine 6-phosphate + Deoxynucleoside diphosphate <=> Deoxynucleoside triphosphate + Streptidine

112264. R101502
   2,3-Bisphospho-D-glycerate + Deoxynucleoside diphosphate <=> 2-Phospho-D-glycerate + Deoxynucleoside triphosphate

112265. R101448
   2,3-Bisphospho-D-glycerate + Phytic acid <=> 2-Phospho-D-glycerate + 1-Diphosinositol pentakisphosphate

112266. R101456
   2,3-Bisphospho-D-glycerate + Geraniol <=> 2-Phospho-D-glycerate + Polyprenyl phosphate

112267. R101507
   2,3-Bisphospho-D-glycerate + 5-Hydroxymethyldeoxycytidylate <=> 2-Phospho-D-glycerate + 2'-Deoxy-5-hydroxymethylcytidine-5'-diphosphate

112268. R101523
   2,3-Bisphospho-D-glycerate + Tricalcium phosphate <=> Orthophosphate + Diphosphate + 2-Phospho-D-glycerate

112269. R101542
   2,3-Bisphospho-D-glycerate + Betamethasone <=> 2-Phospho-D-glycerate + Dexamethasone sodium phosphate

112270. R101546
   2,3-Bisphospho-D-glycerate + Trichloroethanol <=> 2-Phospho-D-glycerate + Triclofos

112271. R95775
   N-Acyl-D-mannosamine 6-phosphate + Trichloroethanol <=> N-Acyl-D-mannosamine + Triclofos

112272. R95932
   alpha,alpha'-Trehalose 6-phosphate + Trichloroethanol <=> alpha,alpha-Trehalose + Triclofos

112273. R98549
   O-Phospho-L-serine + Trichloroethanol <=> L-Serine + Triclofos

112274. R99911
   L-Fuculose 1-phosphate + Trichloroethanol <=> L-Rhamnulose + Triclofos

112275. R99966
   L-Histidinol phosphate + Trichloroethanol <=> L-Histidinol + Triclofos

112276. R100312
   D-Arabinose 5-phosphate + Trichloroethanol <=> Triclofos + L-Arabinose

112277. R100374
   Sphinganine 1-phosphate + Trichloroethanol <=> Sphinganine + Triclofos

112278. R100495
   Streptidine 6-phosphate + Trichloroethanol <=> Streptidine + Triclofos

112279. R100830
   Streptomycin 6-phosphate + Trichloroethanol <=> Streptomycin + Triclofos

112280. R100823
   Streptomycin 6-phosphate + 4-Hydroxy-L-threonine <=> Streptomycin + O-Phospho-4-hydroxy-L-threonine

112281. R100824
   Streptomycin 6-phosphate + Arbutin <=> Streptomycin + Arbutin 6-phosphate

112282. R100826
   Streptomycin 6-phosphate + Sedoheptulose 1-phosphate <=> Streptomycin + Sedoheptulose 1,7-bisphosphate

112283. R100827
   Streptomycin 6-phosphate + Betamethasone <=> Streptomycin + Dexamethasone sodium phosphate

112284. R100828
   Streptomycin 6-phosphate + 2-Deoxy-5-keto-D-gluconic acid <=> Streptomycin + 2-Deoxy-5-keto-D-gluconic acid 6-phosphate

112285. R100829
   Streptomycin 6-phosphate + D-glycero-beta-D-manno-Heptose 1-phosphate <=> Streptomycin + D-glycero-beta-D-manno-Heptose 1,7-bisphosphate

112286. R100832
   Streptomycin 6-phosphate + 2'-Deoxy-5-hydroxymethylcytidine-5'-diphosphate <=> Streptomycin + 2'-Deoxy-5-hydroxymethylcytidine-5'-triphosphate

112287. R100833
   Streptomycin 6-phosphate + Kanosamine <=> Streptomycin + Kanosamine 6-phosphate

112288. R100834
   Streptomycin 6-phosphate + L-Arabinose <=> Streptomycin + D-Arabinose 5-phosphate

112289. R100835
   Streptomycin 6-phosphate + 2(alpha-D-Mannosyl)-D-glycerate <=> Streptomycin + 2-(alpha-D-Mannosyl)-3-phosphoglycerate

112290. R100837
   Streptomycin 6-phosphate + 2-(beta-D-Glucosyl)-sn-glycerol <=> Streptomycin + 2-(alpha-D-Galactosyl)-sn-glycerol 3-phosphate

112291. R90929
   Raffinose + 2-(alpha-D-Galactosyl)-sn-glycerol 3-phosphate <=> sn-Glycerol 3-phosphate + Lychnose

112292. R90944
   Raffinose + 1,6-alpha-D-Mannosyl-1,6-alpha-D-mannosyloligosaccharide <=> 1,6-alpha-D-Mannosyloligosaccharide + Lychnose

112293. R97476
   Prunasin + 1,6-alpha-D-Mannosyl-1,6-alpha-D-mannosyloligosaccharide <=> 1,6-alpha-D-Mannosyloligosaccharide + Amygdalin

112294. R107912
   Linamarin + 1,6-alpha-D-Mannosyl-1,6-alpha-D-mannosyloligosaccharide <=> 1,6-alpha-D-Mannosyloligosaccharide + Linustatin

112295. R108069
   Stachyose + 1,6-alpha-D-Mannosyl-1,6-alpha-D-mannosyloligosaccharide <=> 1,6-alpha-D-Mannosyloligosaccharide + Verbascose

112296. R108503
   Galactogen + 1,6-alpha-D-Mannosyl-1,6-alpha-D-mannosyloligosaccharide <=> (1->6)-beta-D-Galactosylgalactogen + 1,6-alpha-D-Mannosyloligosaccharide

112297. R108046
   Stachyose + (1->6)-beta-D-Galactosylgalactogen <=> Galactogen + Verbascose

112298. R107539
   Nigerose + Avenacoside B <=> Galactogen + Avenacoside A

112299. R107540
   Nigerose + Deltonin <=> Galactogen + Yamogenin 3-O-neohesperidoside

112300. R107541
   Nigerose + Vernoflexuoside <=> Galactogen + Zaluzanin C

112301. R107542
   Nigerose + Rhododendrin <=> Galactogen + 4-(4-Hydroxyphenyl)-2-butanol

112302. R107543
   Nigerose + Geniposide <=> Galactogen + Genipin

112303. R107544
   Nigerose + Echinacoside <=> Galactogen + Verbascoside

112304. R107547
   Nigerose + Lactitol dihydrate <=> Mannitol + Galactogen

112305. R107549
   Nigerose + 2-(alpha-D-Mannosyl)-3-phosphoglycerate <=> 3-Phospho-D-glycerate + Galactogen

112306. R107550
   Nigerose + 7-Deoxyloganate <=> Galactogen + 7-Deoxyloganetate

112307. R107551
   Nigerose + 8-Epiiridodial glucoside <=> Galactogen + cis-trans-Nepetalactol

112308. R107552
   Nigerose + Quercetin 3-O-beta-D-glucosyl-(1->2)-beta-D-glucoside <=> Galactogen + Quercetin 3-O-glucoside

112309. R107553
   Nigerose + Quercetin 3-O-beta-D-glucosyl-(1->2)-beta-D-glucosyl-(1->2)-beta-D-glucoside <=> Galactogen + Quercetin 3-O-beta-D-glucosyl-(1->2)-beta-D-glucoside

112310. R97539
   Prunasin + Quercetin 3-O-beta-D-glucosyl-(1->2)-beta-D-glucosyl-(1->2)-beta-D-glucoside <=> Amygdalin + Quercetin 3-O-beta-D-glucosyl-(1->2)-beta-D-glucoside

112311. R107201
   Sorbose + Quercetin 3-O-beta-D-glucosyl-(1->2)-beta-D-glucosyl-(1->2)-beta-D-glucoside <=> Quercetin 3-O-beta-D-glucosyl-(1->2)-beta-D-glucoside + Melibiulose

112312. R107963
   Linamarin + Quercetin 3-O-beta-D-glucosyl-(1->2)-beta-D-glucoside <=> Quercetin 3-O-glucoside + Linustatin

112313. R108119
   Stachyose + Quercetin 3-O-beta-D-glucosyl-(1->2)-beta-D-glucoside <=> Quercetin 3-O-glucoside + Verbascose

112314. R108553
   Galactogen + Quercetin 3-O-beta-D-glucosyl-(1->2)-beta-D-glucoside <=> (1->6)-beta-D-Galactosylgalactogen + Quercetin 3-O-glucoside

112315. R108415
   Galactogen + k-Strophanthin-beta <=> (1->6)-beta-D-Galactosylgalactogen + Cymarin

112316. R108416
   Galactogen + Pelargonidin 3-O-sophoroside <=> (1->6)-beta-D-Galactosylgalactogen + Pelargonidin 3-O-glucoside

112317. R108417
   Galactogen + Cyanidin 3-O-sophoroside <=> (1->6)-beta-D-Galactosylgalactogen + Chrysanthemin

112318. R108418
   Galactogen + Delphinidin 3-O-sophoroside <=> (1->6)-beta-D-Galactosylgalactogen + Delphinidin 3-O-glucoside

112319. R108421
   Galactogen + Kanokoside D <=> (1->6)-beta-D-Galactosylgalactogen + Patrinoside

112320. R108422
   Galactogen + Timosaponin A-III <=> (1->6)-beta-D-Galactosylgalactogen + Asparagoside A

112321. R108423
   Galactogen + Akeboside Std <=> (1->6)-beta-D-Galactosylgalactogen + Hederagenin 3-O-arabinoside

112322. R108427
   Galactogen + Genipin 1-beta-gentiobioside <=> (1->6)-beta-D-Galactosylgalactogen + Geniposide

112323. R108428
   Galactogen + Clematichinenoside C <=> (1->6)-beta-D-Galactosylgalactogen + Huzhongoside B

112324. R107835
   Linamarin + Clematichinenoside C <=> Linustatin + Huzhongoside B

112325. R107992
   Stachyose + Clematichinenoside C <=> Verbascose + Huzhongoside B